Thiamine metabolism - Campylobacter jejuni subsp. jejuni NCTC 11168-BN148
KEGG pathway cjb00730
Organism: Campylobacter jejuni subsp. jejuni NCTC 11168-BN148 (Prokaryotes > Bacteria > Campylobacterota > Campylobacter)
Derived from the reference map by orthology, which does not show that the pathway is active here.
Class: Metabolism > Metabolism of cofactors and vitamins

[Thiamine biosynthesis, prokaryotes, AIR (+ DXP/tyrosine) => TMP/TPP (module M00127, partly present)]
(1) Sulfur-carrier protein => Adenylyl-[sulfur-carrier protein]. Sulfur-carrier protein + ATP <=> Adenylyl-[sulfur-carrier protein] + Diphosphate (R07459, EC 2.7.7.73). Catalysed by sulfur carrier protein ThiS adenylyltransferase: moeB (BN148_1046c).
(2) Adenylyl-[sulfur-carrier protein] => Thiocarboxy-[sulfur-carrier protein]. Reaction R07461. No gene is listed for this step.
(3) New starting compound: L-Tyrosine => Iminoglycine. L-Tyrosine + S-Adenosyl-L-methionine + Reduced acceptor <=> Iminoglycine + 4-Cresol + 5'-Deoxyadenosine + L-Methionine + Acceptor (R10246, EC 4.1.99.19). Catalysed by 2-iminoacetate synthase: thiH (BN148_1044c).
(4) 1-Deoxy-D-xylulose 5-phosphate + Iminoglycine + Thiocarboxy-[sulfur-carrier protein] => 2-[(2R,5Z)-2-Carboxy-4-methylthiazol-5(2H)-ylidene]ethyl phosphate. 1-Deoxy-D-xylulose 5-phosphate + Iminoglycine + Thiocarboxy-[sulfur-carrier protein] <=> 2-[(2R,5Z)-2-Carboxy-4-methylthiazol-5(2H)-ylidene]ethyl phosphate + Sulfur-carrier protein + 2 H2O (R10247, EC 2.8.1.10). Catalysed by thiazole synthase: thiG (BN148_1045c).
(5) 2-[(2R,5Z)-2-Carboxy-4-methylthiazol-5(2H)-ylidene]ethyl phosphate => 2-(2-Carboxy-4-methylthiazol-5-yl)ethyl phosphate. Reaction R09977. No gene is listed for this step.
(6) New starting compound: Aminoimidazole ribotide => 4-Amino-2-methyl-5-(phosphooxymethyl)pyrimidine. Aminoimidazole ribotide + S-Adenosyl-L-methionine <=> 4-Amino-2-methyl-5-(phosphooxymethyl)pyrimidine + 5'-Deoxyadenosine + L-Methionine + Formate + CO (R03472, EC 4.1.99.17). Catalysed by phosphomethylpyrimidine synthase: thiC (BN148_0453).
(7) 4-Amino-2-methyl-5-(phosphooxymethyl)pyrimidine => 4-Amino-5-hydroxymethyl-2-methylpyrimidine diphosphate. ATP + 4-Amino-2-methyl-5-(phosphooxymethyl)pyrimidine <=> ADP + 4-Amino-5-hydroxymethyl-2-methylpyrimidine diphosphate (R04509, EC 2.7.4.7). Catalysed by hydroxymethylpyrimidine/phosphomethylpyrimidine kinase: thiD (BN148_1082c).
(8) 4-Amino-5-hydroxymethyl-2-methylpyrimidine diphosphate + 2-(2-Carboxy-4-methylthiazol-5-yl)ethyl phosphate => Thiamin monophosphate. 4-Amino-5-hydroxymethyl-2-methylpyrimidine diphosphate + 2-(2-Carboxy-4-methylthiazol-5-yl)ethyl phosphate <=> Thiamin monophosphate + Diphosphate + CO2 (R10712, EC 2.5.1.3). Catalysed by thiamine-phosphate pyrophosphorylase: BN148_1043c, thiE (BN148_1081c).
(9) Thiamin monophosphate => Thiamin diphosphate. ATP + Thiamin monophosphate <=> ADP + Thiamin diphosphate (R00617, EC 2.7.4.16). Catalysed by thiamine-monophosphate kinase: thiL (BN148_1458c).

[Thiamine salvage pathway, HMP/HET => TMP (module M00899, partly present)]
(1) 5-(2-Hydroxyethyl)-4-methylthiazole => 4-Methyl-5-(2-phosphooxyethyl)thiazole. Reaction R04448. No gene is listed for this step.
(2) New starting compound: 4-Amino-5-hydroxymethyl-2-methylpyrimidine => 4-Amino-2-methyl-5-(phosphooxymethyl)pyrimidine. ATP + 4-Amino-5-hydroxymethyl-2-methylpyrimidine <=> ADP + 4-Amino-2-methyl-5-(phosphooxymethyl)pyrimidine (R03471, EC 2.7.1.49). Catalysed by hydroxymethylpyrimidine/phosphomethylpyrimidine kinase: thiD.
(3) 4-Amino-2-methyl-5-(phosphooxymethyl)pyrimidine => 4-Amino-5-hydroxymethyl-2-methylpyrimidine diphosphate. Reaction R04509 (thiD), as in step 7 of module M00127.
(4) 4-Amino-5-hydroxymethyl-2-methylpyrimidine diphosphate + 4-Methyl-5-(2-phosphooxyethyl)thiazole => Thiamin monophosphate. 4-Amino-5-hydroxymethyl-2-methylpyrimidine diphosphate + 4-Methyl-5-(2-phosphooxyethyl)thiazole <=> Diphosphate + Thiamin monophosphate (R03223, EC 2.5.1.3). Catalysed by thiamine-phosphate pyrophosphorylase: BN148_1043c, thiE.

[Further reactions]
* Thiamin diphosphate => Thiamin triphosphate. Thiamin diphosphate + ADP <=> Thiamin triphosphate + AMP (R11319, EC 2.7.4.3). Catalysed by adenylate kinase: adk (BN148_0639c).
* Thiamine => 4-Amino-5-hydroxymethyl-2-methylpyrimidine + 5-(2-Hydroxyethyl)-4-methylthiazole. Thiamine + H2O <=> 4-Amino-5-hydroxymethyl-2-methylpyrimidine + 5-(2-Hydroxyethyl)-4-methylthiazole + H+ (R02133, EC 3.5.99.2). Catalysed by thiaminase (transcriptional activator TenA): BN148_0440c.
* 4-Amino-5-aminomethyl-2-methylpyrimidine => 4-Amino-5-hydroxymethyl-2-methylpyrimidine. 4-Amino-5-aminomethyl-2-methylpyrimidine + H2O <=> 4-Amino-5-hydroxymethyl-2-methylpyrimidine + Ammonia (R09993, EC 3.5.99.2). Catalysed by thiaminase (transcriptional activator TenA): BN148_0440c.
* D-Glyceraldehyde 3-phosphate + Pyruvate => 1-Deoxy-D-xylulose 5-phosphate. Pyruvate + D-Glyceraldehyde 3-phosphate <=> 1-Deoxy-D-xylulose 5-phosphate + CO2 (R05636, EC 2.2.1.7). Catalysed by 1-deoxy-D-xylulose-5-phosphate synthase: dxs (BN148_0321).
* [Enzyme]-cysteine + L-Cysteine => [Enzyme]-S-sulfanylcysteine. [Enzyme]-cysteine + L-Cysteine <=> [Enzyme]-S-sulfanylcysteine + L-Alanine (R07460, EC 2.8.1.7). Catalysed by cysteine desulfurase: iscS (BN148_0240c).
